Pyrimidine metabolism in Ligilactobacillus salivarius
Subsystem of Lactobacillus salivarius strain CCuG2753OB (Tjmoutinho/Lactobacillus), a genome-scale metabolic model of Ligilactobacillus salivarius. It holds 39 reactions and 34 genes.
The model file names no subsystems; reactions are grouped by the subsystem or pathway that their identifiers have in BiGG, VMH, KEGG or MetaCyc, so a group may be only a fragment of its pathway.

- ATP + CMP + H+ ⇌ ADP + CDP in the cytosol. ATP:CMP phosphotransferase (EC 2.7.4.14, 2.7.4.25), encoded by 1624__SBML_DOTBSBML_DOT__peg_._1429.
- CDP + trdrd → H2O + dCDP + trdox in the cytosol. 2'-Deoxycytidine diphosphate:oxidized-thioredoxin 2'-oxidoreductase (EC 1.17.4.1), encoded by 1624__SBML_DOTBSBML_DOT__peg_._1739 and 1624__SBML_DOTBSBML_DOT__peg_._1740 and 1624__SBML_DOTBSBML_DOT__peg_._1741.
- ATP + dCDP ⇌ ADP + dCTP in the cytosol. ATP:dCDP phosphotransferase (EC 2.7.4.6), encoded by 1624__SBML_DOTBSBML_DOT__peg_._739.
- ATP + H+ + dCMP ⇌ ADP + dCDP in the cytosol. ATP:dCMP phosphotransferase (EC 2.7.4.14, 2.7.4.25), encoded by 1624__SBML_DOTBSBML_DOT__peg_._1429.
- NADPH + H+ + trdox ⇌ NADP + trdrd in the cytosol. NADPH:oxidized-thioredoxin oxidoreductase (EC 1.6.4.5, 1.8.1.9), encoded by 1624__SBML_DOTBSBML_DOT__peg_._511 or 1624__SBML_DOTBSBML_DOT__peg_._520.
- CTP + trdrd → H2O + dCTP + trdox in the cytosol. 2'-Deoxyuridine 5'-triphosphate:oxydized-thioredoxin 2'-oxidoreductase (EC 1.17.4.2), encoded by 1624__SBML_DOTBSBML_DOT__peg_._138.
- UTP + trdrd → H2O + dUTP + trdox in the cytosol. 2'-Deoxyuridine 5'-triphosphate:oxydized-thioredoxin 2'-oxidoreductase (EC 1.17.4.2), encoded by 1624__SBML_DOTBSBML_DOT__peg_._138.
- ATP + dUDP ⇌ ADP + dUTP in the cytosol. ATP:dUDP phosphotransferase (EC 2.7.4.6), encoded by 1624__SBML_DOTBSBML_DOT__peg_._739.
- H2O + dUTP → PPi + 2 H+ + dUMP in the cytosol. dUTP nucleotidohydrolase (EC 3.6.1.19, 3.6.1.23), encoded by 1624__SBML_DOTBSBML_DOT__peg_._1758.
- ATP + Deoxyuridine ⇌ ADP + H+ + dUMP in the cytosol. ATP:deoxyuridine 5'-phosphotransferase (EC 2.7.1.21), encoded by 1624__SBML_DOTBSBML_DOT__peg_._1177.
- ATP + H+ + dUMP ⇌ ADP + dUDP in the cytosol. ATP:dUMP phosphotransferase (EC 2.7.4.4, 2.7.4.9), encoded by 1624__SBML_DOTBSBML_DOT__peg_._1198.
- 5-10-Methylenetetrahydrofolate + dUMP → dTMP + Dihydrofolate in the cytosol. 5,10-Methylenetetrahydrofolate:dUMP C-methyltransferase (EC 2.1.1.45), encoded by 1624__SBML_DOTBSBML_DOT__peg_._1297.
- ATP + Thymidine ⇌ ADP + H+ + dTMP in the cytosol. ATP:thymidine 5'-phosphotransferase (EC 2.7.1.21), encoded by 1624__SBML_DOTBSBML_DOT__peg_._1177.
- ATP + H+ + dTMP ⇌ ADP + dTDP in the cytosol. ATP:dTMP phosphotransferase (EC 2.7.4.12, 2.7.4.13, 2.7.4.9), encoded by 1624__SBML_DOTBSBML_DOT__peg_._1731.
- ATP + dTDP ⇌ ADP + TTP in the cytosol. ATP:dTDP phosphotransferase (EC 2.7.4.6), encoded by 1624__SBML_DOTBSBML_DOT__peg_._739.
- UDP + trdrd → H2O + dUDP + trdox in the cytosol. 2'-Deoxyuridine 5'-diphosphate:oxidized-thioredoxin 2'-oxidoreductase (EC 1.17.4.1), encoded by 1624__SBML_DOTBSBML_DOT__peg_._1739 and 1624__SBML_DOTBSBML_DOT__peg_._1740 and 1624__SBML_DOTBSBML_DOT__peg_._1741.
- ATP + CDP ⇌ ADP + CTP in the cytosol. ATP:CDP phosphotransferase (EC 2.7.4.6), encoded by 1624__SBML_DOTBSBML_DOT__peg_._739.
- ATP + NH3 + UTP ⇌ ADP + Phosphate + CTP + 2 H+ in the cytosol. UTP:ammonia ligase(ADP-forming) (EC 6.3.4.2), encoded by 1624__SBML_DOTBSBML_DOT__peg_._947 or 1624__SBML_DOTBSBML_DOT__peg_._912.
- H2O + H+ + dCMP → NH3 + dUMP in the cytosol. dCMP aminohydrolase (EC 3.5.4.12), encoded by 1624__SBML_DOTBSBML_DOT__peg_._1268.
- PRPP + Orotate → PPi + H+ + Orotidylic acid in the cytosol. Orotidine-5'-phosphate:diphosphate phospho-alpha-D-ribosyl-transferase (EC 2.4.2.10), encoded by 1624__SBML_DOTBSBML_DOT__peg_._1356 or 1624__SBML_DOTBSBML_DOT__peg_._1256.
- H+ + Orotidylic acid → CO2 + UMP in the cytosol. orotidine-5'-phosphate carboxy-lyase (UMP-forming) (EC 4.1.1.23), encoded by 1624__SBML_DOTBSBML_DOT__peg_._1355.
- GTP + Uridine ⇌ GDP + H+ + UMP in the cytosol. GTP:uridine 5'-phosphotransferase (EC 2.7.1.48), encoded by 1624__SBML_DOTBSBML_DOT__peg_._1339.
- ATP + H+ + UMP ⇌ ADP + UDP in the cytosol. ATP:UMP phosphotransferase (EC 2.7.4.14, 2.7.4.22, 2.7.4.4), encoded by 1624__SBML_DOTBSBML_DOT__peg_._202 or 1624__SBML_DOTBSBML_DOT__peg_._1198.
- ATP + Uridine ⇌ ADP + H+ + UMP in the cytosol. ATP:uridine 5'-phosphotransferase (EC 2.7.1.48), encoded by 1624__SBML_DOTBSBML_DOT__peg_._1339.
- ITP + Uridine ⇌ H+ + IDP + UMP in the cytosol. ITP:uridine 5'-phosphotransferase (EC 2.7.1.48), encoded by 1624__SBML_DOTBSBML_DOT__peg_._1339.
- ITP + Cytidine ⇌ CMP + H+ + IDP in the cytosol. ITP:cytidine 5'-phosphotransferase (EC 2.7.1.48), encoded by 1624__SBML_DOTBSBML_DOT__peg_._1429.
- H2O + S-Dihydroorotate ⇌ H+ + N-Carbamoyl-L-aspartate in the cytosol. (S)-Dihydroorotate amidohydrolase (EC 3.5.2.3), encoded by 1624__SBML_DOTBSBML_DOT__peg_._1000.
- GTP + Cytidine ⇌ GDP + CMP + H+ in the cytosol. GTP:cytidine 5'-phosphotransferase (EC 2.7.1.-, 2.7.1.48), encoded by 1624__SBML_DOTBSBML_DOT__peg_._1339.
- H2O + 2 ATP + L-Glutamine + H2CO3 → 2 ADP + Phosphate + L-Glutamate + 2 H+ + Carbamoylphosphate in the cytosol. hydrogen-carbonate:L-glutamine amido-ligase (ADP-forming, carbamate-phosphorylating) (EC 6.3.5.5), encoded by (1624__SBML_DOTBSBML_DOT__peg_._1001 or 1624__SBML_DOTBSBML_DOT__peg_._1353) and (1624__SBML_DOTBSBML_DOT__peg_._1002 or 1624__SBML_DOTBSBML_DOT__peg_._1354).
- L-Aspartate + Carbamoylphosphate → Phosphate + H+ + N-Carbamoyl-L-aspartate in the cytosol. Carbamoyl-phosphate:L-aspartate carbamoyltransferase (EC 2.1.3.2), encoded by 1624__SBML_DOTBSBML_DOT__peg_._999.
- ATP + Cytidine ⇌ ADP + CMP + H+ in the cytosol. ATP:cytidine 5'-phosphotransferase (EC 2.7.1.-, 2.7.1.213, 2.7.1.48), encoded by 1624__SBML_DOTBSBML_DOT__peg_._1339.
- H2O + H+ + Deoxycytidine → NH3 + Deoxyuridine in the cytosol. Deoxycytidine aminohydrolase (EC 3.5.4.14, 3.5.4.5), encoded by 1624__SBML_DOTBSBML_DOT__peg_._1122.
- H2O + H+ + Cytidine → NH3 + Uridine in the cytosol. Cytidine aminohydrolase (EC 3.5.4.5), encoded by 1624__SBML_DOTBSBML_DOT__peg_._1122.
- Phosphate + Uridine ⇌ Uracil + Ribose 1-phosphate in the cytosol. Uridine:phosphate alpha-D-ribosyltransferase (EC 2.4.2.2, 2.4.2.3), encoded by 1624__SBML_DOTBSBML_DOT__peg_._925.
- Uracil + ribose-5-phosphate → H2O + Pseudouridine 5'-phosphate in the cytosol. uracil hydro-lyase (adding D-ribose 5-phosphate;pseudouridine-5'-phosphate-forming) (EC 3.2.-.-, 4.2.1.70), encoded by 1624__SBML_DOTBSBML_DOT__peg_._1033 and 1624__SBML_DOTBSBML_DOT__peg_._1350 and 1624__SBML_DOTBSBML_DOT__peg_._1466.
- Uracil + PRPP → PPi + H+ + UMP in the cytosol. UMP:diphosphate phospho-alpha-D-ribosyltransferase (EC 2.4.2.9), encoded by 1624__SBML_DOTBSBML_DOT__peg_._1181 and 1624__SBML_DOTBSBML_DOT__peg_._1351.
- ATP + UDP ⇌ ADP + UTP in the cytosol. ATP:UDP phosphotransferase (EC 2.7.4.6), encoded by 1624__SBML_DOTBSBML_DOT__peg_._739.
- H2O + ATP + L-Glutamine + UTP → ADP + Phosphate + L-Glutamate + CTP + 2 H+ in the cytosol. UTP:L-glutamine amido-ligase (ADP-forming) (EC 6.3.4.2), encoded by 1624__SBML_DOTBSBML_DOT__peg_._947 or 1624__SBML_DOTBSBML_DOT__peg_._912.
- UTP + Cytidine ⇌ UDP + CMP + H+ in the cytosol. UTP:cytidine 5'-phosphotransferase (EC 2.7.1.48), encoded by 1624__SBML_DOTBSBML_DOT__peg_._1339.

Genes: 1624__SBML_DOTBSBML_DOT__peg_._1429, 1624__SBML_DOTBSBML_DOT__peg_._739, 1624__SBML_DOTBSBML_DOT__peg_._138, 1624__SBML_DOTBSBML_DOT__peg_._1355, 1624__SBML_DOTBSBML_DOT__peg_._1268, 1624__SBML_DOTBSBML_DOT__peg_._1356, 1624__SBML_DOTBSBML_DOT__peg_._1256, 1624__SBML_DOTBSBML_DOT__peg_._1000, 1624__SBML_DOTBSBML_DOT__peg_._1339, 1624__SBML_DOTBSBML_DOT__peg_._1177, 1624__SBML_DOTBSBML_DOT__peg_._1033, 1624__SBML_DOTBSBML_DOT__peg_._1350, 1624__SBML_DOTBSBML_DOT__peg_._1466, 1624__SBML_DOTBSBML_DOT__peg_._1181, 1624__SBML_DOTBSBML_DOT__peg_._1351, 1624__SBML_DOTBSBML_DOT__peg_._947, 1624__SBML_DOTBSBML_DOT__peg_._912, 1624__SBML_DOTBSBML_DOT__peg_._999, 1624__SBML_DOTBSBML_DOT__peg_._1001, 1624__SBML_DOTBSBML_DOT__peg_._1353, 1624__SBML_DOTBSBML_DOT__peg_._1002, 1624__SBML_DOTBSBML_DOT__peg_._1354, 1624__SBML_DOTBSBML_DOT__peg_._925, 1624__SBML_DOTBSBML_DOT__peg_._1198, 1624__SBML_DOTBSBML_DOT__peg_._1122, 1624__SBML_DOTBSBML_DOT__peg_._1739, 1624__SBML_DOTBSBML_DOT__peg_._1740, 1624__SBML_DOTBSBML_DOT__peg_._1741, 1624__SBML_DOTBSBML_DOT__peg_._202, 1624__SBML_DOTBSBML_DOT__peg_._1758, 1624__SBML_DOTBSBML_DOT__peg_._1731, 1624__SBML_DOTBSBML_DOT__peg_._511, 1624__SBML_DOTBSBML_DOT__peg_._520, 1624__SBML_DOTBSBML_DOT__peg_._1297